chorismate biosynthesis from 3-dehydroquinate in Turicimonas muris
Subsystem of YL45 (AGStecher/OMM12-Resource), a genome-scale metabolic model of Turicimonas muris. It holds 4 reactions and 3 genes.

reaction | equation | compartment | EC | gene rule | PMID
rxn01740_c0: Shikimate:NADP+ 3-oxidoreductase | NADP + Shikimate <=> H+ + NADPH + 3-Dehydroshikimate | cytosol | 1.1.1.25 | QQQ97456_1 | -
rxn01741_c0: Shikimate:NADP+ 5-oxidoreductase | NADP + Shikimate <=> H+ + NADPH + 5-Dehydroshikimate | cytosol | 1.1.1.25 | QQQ97456_1 | -
rxn02476_c0: Phosphoenolpyruvate:3-phosphoshikimate 5-O-(1-carboxyvinyl)-transferase | Phosphoenolpyruvate + 3-phosphoshikimate <=> Phosphate + 5-O--1-Carboxyvinyl-3-phosphoshikimate | cytosol | 2.5.1.19 | QQQ96392_1 | -
rxn01255_c0: 5-O-(1-Carboxyvinyl)-3-phosphoshikimate phosphate-lyase (chorismate-forming) | 5-O--1-Carboxyvinyl-3-phosphoshikimate => Phosphate + Chorismate | cytosol | 4.2.3.5, 4.6.1.4 | QQQ97049_1 | -